One subsystem of AGORA2 Escherichia coli KTE18, a genome-scale metabolic model of Escherichia coli KTE18, version 2.01: 29 reactions and 58 genes.

reaction | equation | compartment | EC | gene rule | PMID
alpha-D-mannosyl-3-phosphoglycerate phosphohydrolase | 2-(alpha-D-Mannosyl)-3-phosphoglycerate + H2O <-> H+ + 2(alpha-D-Mannosyl)-D-glycerate + phosphate | cytosol | - | WP_001524333.1 | -
D-Fructose 2-phosphate phosphatase | beta-D-Fructose 2-phosphate + H2O <-> D-Fructose + H+ + phosphate | cytosol | - | WP_001524854.1 | -
Hexokinase (D-Fructose:ATP) | ATP + D-Fructose -> ADP + D-Fructose 6-phosphate + H+ | cytosol | 2.7.1.1, 2.7.1.4 | - | -
ADP:D-fructose-6-phosphate 1-phosphotransferase | ADP + D-Fructose 6-phosphate <-> AMP + D-Fructose 1,6-bisphosphate + H+ | cytosol | - | WP_000285500.1 or WP_000621625.1 or WP_001490644.1 or WE3_RS20325 or WE3_RS01685 | -
mannitol-1-phosphate 5-dehydrogenase | D-Mannitol 1-phosphate + NAD+ <-> D-Fructose 6-phosphate + H+ + NADH | cytosol | 1.1.1.17 | (WE3_RS02600 or WP_000645408.1 or WP_071533013.1 or WP_071589430.1) or (WE3_RS02600 or WP_000645408.1 or WP_071533013.1 or WP_071589430.1) | -
Mannose-6-Phosphate Isomerase | D-Mannose 6-phosphate <-> D-Fructose 6-phosphate | cytosol | 5.3.1.8 | WE3_RS12710 or WP_001524741.1 or WE3_RS10365 | -
sorbitol-6-phosphate dehydrogenase | NAD+ + D-Sorbitol 6-phosphate <-> D-Fructose 6-phosphate + H+ + NADH | cytosol | 1.1.1.140 | (WE3_RS07265 or WE3_RS22645 or WP_001523652.1) or (WE3_RS22645 or WE3_RS07265 or WP_001523652.1) | -
Ketohexokinase | ATP + D-Fructose -> ADP + D-Fructose 1-phosphate + H+ | cytosol | 2.7.1.3 | WE3_RS00430 | -
D-Fructose 1-Phosphate D-Glyceraldehyde-3-Phosphate-Lyase | D-Fructose 1-phosphate <-> Dihydroxyacetone phosphate + D-Glyceraldehyde | cytosol | 4.1.2.13 | WE3_RS06085 or WP_000440772.1 | -
L-fuculose 1-phosphate aldolase | L-Fuculose 1-phosphate <-> Dihydroxyacetone phosphate + (S)-lactaldehyde | cytosol | 4.1.2.17 | WE3_RS06735 or WE3_RS04905 | -
Rhamnulose-1-phosphate aldolase | L-Rhamnulose 1-phosphate <-> Dihydroxyacetone phosphate + (S)-lactaldehyde | cytosol | 4.1.2.19 | WE3_RS00815 or WP_001523584.1 | -
Triokinase | ATP + D-Glyceraldehyde -> ADP + Glyceraldehyde 3-phosphate + H+ | cytosol | 2.7.1.28 | WE3_RS17660 or WP_001295840.1 or WP_001523874.1 or WE3_RS21030 | -
xylose isomerase | D-glucose <-> D-Fructose | cytosol | 5.3.1.5 | (WE3_RS02760 or WP_001149592.1) or (WP_000789981.1 or WE3_RS22620) | -
ATP:erythritol 4-phosphotransferase | ATP + Erythritol <-> ADP + D-Erythritol 4-phosphate | cytosol | - | WE3_RS00700 or WP_000136804.1 | -
Fructose-2, 6-Bisphosphate 2-Phosphatase | beta-D-fructofuranose 2,6-bisphosphate(4-) + H2O -> D-Fructose 6-phosphate + phosphate | cytosol | 3.1.3.46 | WE3_RS17825 or WE3_RS00620 | -
L-fucose isomerase | L-fucose <-> L-fuculose | cytosol | 5.3.1.25 | WE3_RS06725 or WP_000724161.1 | -
L-fuculokinase | ATP + L-fuculose -> ADP + L-Fuculose 1-phosphate + H+ | cytosol | 2.7.1.51 | (WE3_RS06720 or WP_000808363.1) or WP_001171678.1 | -
Fucokinase | ATP + L-fucose -> ADP + L-Fucose 1-phosphate + H+ | cytosol | 2.7.1.52 | WP_000091263.1 or WE3_RS09820 | -
Hexokinase (D-Mannose:ATP) | ATP + D-Mannose -> ADP + H+ + D-Mannose 6-phosphate | cytosol | 2.7.1.1, 2.7.1.7 | - | -
Phosphomannomutase | D-Mannose 1-phosphate <-> D-Mannose 6-phosphate | cytosol | 5.4.2.8 | WE3_RS10370 | -
Mannose-1-Phosphate Guanylyltransferase (GDP) | GDP + H+ + D-Mannose 1-phosphate -> GDP-alpha-D-mannose(2-) + phosphate | cytosol | 2.7.7.22 | WE3_RS10365 or WE3_RS10365 | -
GDP-D-Mannose Dehydratase | GDP-alpha-D-mannose(2-) -> GDP-4-dehydro-6-deoxy-alpha-D-mannose(2-) + H2O | cytosol | 4.2.1.47 | WP_000048190.1 or WE3_RS10345 | -
GDP-L-Fucose Synthase | GDP-4-dehydro-6-deoxy-alpha-D-mannose(2-) + H+ + NADPH -> GDP-L-fucose(2-) + NADP+ | cytosol | 1.1.1.271 | WE3_RS10350 | -
Alpha-galactosidase (EC 3.2.1.22) | H2O + mannotriose (beta-1,4) <-> D-Galactose + Melibiose | cytosol | 3.2.1.22 | WE3_RS22050 | -
mannitol 1 phosphatase | H2O + D-Mannitol 1-phosphate -> D-Mannitol + phosphate | cytosol | - | WE3_RS15420 | -
L-rhamnose isomerase | L-Rhamnose <-> L-Rhamnulose | cytosol | 5.3.1.14 | (WE3_RS00810 or WP_001523587.1) or (WP_001523587.1 or WE3_RS00810) | -
rhamnulokinase | ATP + L-Rhamnulose -> ADP + H+ + L-Rhamnulose 1-phosphate | cytosol | 2.7.1.5 | WP_000144100.1 or WE3_RS00805 | -
salicylaldehyde:NAD+ oxidoreductase | H2O + NAD+ + Salicylaldehyde <-> 2 H+ + NADH + Salicylic acid, o-Hydroxybenzoic acid | cytosol | - | WP_000799949.1 or WP_001289165.1 or WE3_RS03445 | -
L-sorbose 1-phosphate reductase | NADPH + L-Sorbose 1-phosphate <-> NADP+ + D-Sorbitol 6-phosphate | cytosol | 1.1.1.- | WP_001523650.1 or WE3_RS22670 | -

Subsystem: Fructose and mannose metabolism